Lactobacillus reuteri strain 111v (Tjmoutinho/Lactobacillus): Xylene degradation
Organism: Limosilactobacillus reuteri
3 reactions and 2 genes.
The model file names no subsystems; reactions are grouped by the subsystem or pathway that their identifiers have in BiGG, VMH, KEGG or MetaCyc, so a group may be only a fragment of its pathway.

reaction | equation | compartment | EC | gene rule | PMID
rxn03665_c: 2-Hydroxy-6-oxo-7-methylocta-2,4-dienoate acylhydrolase | H2O + 2-Hydroxy-6-oxo-7-methylocta-2,4-dienoate ⇌ H+ + Oxopent-4-enoate + Isobutyrate | cytosol | 3.7.1.- | 1598_._329_._peg_._218 | -
rxn03486_c: 2-hydroxymuconic semi-aldehyde (m-xylene) | Acetate + H+ + Oxopent-4-enoate ⇌ H2O + 2-Hydroxy-6-oxo-hept-2,4-dienoate | cytosol | 3.7.1.- | 1598_._329_._peg_._218 | -
rxn09944_c: propanal:NAD+ oxidoreductase (CoA-acylating) | NAD + CoA + Propanal ⇌ NADH + H+ + Propionyl-CoA | cytosol | 1.2.1.-, 1.2.1.87 | 1598_._329_._peg_._237 | -

Genes: 1598_._329_._peg_._218, 1598_._329_._peg_._237